Phenylalanine metabolism in Salmonella enterica subsp enterica serovar Agona str 39 O 03
Subsystem of AGORA2 Salmonella enterica subsp enterica serovar Agona str 39 O 03, a genome-scale metabolic model of Salmonella enterica subsp enterica serovar Agona str 39 O 03, version 2.01. It holds 17 reactions and 25 genes.

- D-Erythrose 4-phosphate + Water + Phosphoenolpyruvate => 2-Dehydro-3-deoxy-D-arabino-heptonate 7-phosphate + hydrogenphosphate in the cytosol. 3-deoxy-D-arabino-heptulosonate 7-phosphate synthetase (EC 4.1.2.15), encoded by unknown gene and (SA39_RS19445 or SA39_RS14160 or SA39_RS03850) and unknown gene. MetaNetX MNXR1486.
- 2-Dehydro-3-deoxy-D-arabino-heptonate 7-phosphate => 3-Dehydroquinate + hydrogenphosphate in the cytosol. 3-dehydroquinate synthase (EC 4.2.3.4), encoded by SA39_RS23780 or WP_000439824.1. MetaNetX MNXR1594.
- 3-Dehydroquinate => 3-Dehydroshikimate + Water in the cytosol. 3-dehydroquinate dehydratase, irreversible (EC 4.2.1.10), encoded by SA39_RS03915. MetaNetX MNXR55233.
- 3-Dehydroshikimate + proton + Nicotinamide adenine dinucleotide phosphate - reduced <=> Nicotinamide adenine dinucleotide phosphate + Shikimate in the cytosol. shikimate dehydrogenase (EC 1.1.1.25), encoded by SA39_RS23520 or SA39_RS03920 or WP_000166709.1 or SA39_RS21565 or WP_000451196.1 or WP_000383488.1. MetaNetX MNXR55917.
- Nicotinamide adenine dinucleotide + Shikimate <=> 3-Dehydroshikimate + proton + Nicotinamide adenine dinucleotide - reduced in the cytosol. shikimate:NAD+ 3-oxidoreductase, encoded by WP_000383488.1.
- ATP + Shikimate => ADP + proton + Shikimate 5-phosphate in the cytosol. shikimate kinase (EC 2.7.1.71), encoded by 1265647.3.28_3.peg or 1265647.3.4552_1.peg. MetaNetX MNXR4842.
- Phosphoenolpyruvate + Shikimate 5-phosphate <=> 5-O-(1-Carboxyvinyl)-3-phosphoshikimate + hydrogenphosphate in the cytosol. 3-phosphoshikimate 1-carboxyvinyltransferase (EC 2.5.1.19), encoded by 1265647.3.3259_6.peg. MetaNetX MNXR4464.
- 5-O-(1-Carboxyvinyl)-3-phosphoshikimate => chorismate + hydrogenphosphate in the cytosol. chorismate synthase (EC 4.2.3.5), encoded by 1265647.3.3574.peg. MetaNetX MNXR1160.
- chorismate => Prephenate in the cytosol. chorismate mutase (EC 5.4.99.5), encoded by 1265647.3.2824_10_13.peg or 1265647.3.2826_10_23.peg. MetaNetX MNXR1159.
- L-Arogenate + 2-Oxoglutarate <=> L-glutamate + Prephenate in the cytosol. L-arogenate aminotransferase, encoded by WP_000581214.1 or SA39_RS04420.
- 2-Oxoglutarate + L-phenylalanine <=> L-glutamate + keto-phenylpyruvate in the cytosol. Phenylalanine Transaminase (EC 2.6.1.1, 2.6.1.42, 2.6.1.5, 2.6.1.57, 2.6.1.58, 2.6.1.9), encoded by 1265647.3.1920_20.peg or 1265647.3.2335_16.peg or 1265647.3.3237_21.peg. Rhea 25155; KEGG R00694; MetaNetX MNXR102631.
- L-Arogenate + Oxaloacetate <=> L-aspartate + Prephenate in the cytosol. L-arogenate:2-oxoglutarate aminotransferase (EC 2.6.1.57), encoded by 1265647.3.1920_20.peg or 1265647.3.2335_16.peg or 1265647.3.3237_21.peg. MetaNetX MNXR8691.
- proton + Prephenate => Carbon dioxide + Water + keto-phenylpyruvate in the cytosol. prephenate dehydratase (EC 4.2.1.51), encoded by 1265647.3.2824_10_13.peg. MetaNetX MNXR4404.
- Nicotinamide adenine dinucleotide phosphate + Quinate <=> 3-Dehydroquinate + proton + Nicotinamide adenine dinucleotide phosphate - reduced in the cytosol. L-quinate:NADP+ 3-oxidoreductase, encoded by WP_000383488.1.
- Nicotinamide adenine dinucleotide + Quinate <=> 3-Dehydroquinate + proton + Nicotinamide adenine dinucleotide - reduced in the cytosol. Quinate:NAD+ 5-oxidoreductase, encoded by WP_000383488.1.
- Water + 2-Hydroxy-6-oxonona-2,4-diene-1,9-dioate => proton + 2-Oxopent-4-enoate + Succinate in the cytosol. 2-hydroxy-6-ketonona-2,4-dienedioic acid hydrolase (EC 3.7.1.-), encoded by SA39_RS10430 or WP_001098923.1. MetaNetX MNXR71753.
- Water + 2-hydroxy-6-ketononatrienedioate => Fumarate + proton + 2-Oxopent-4-enoate in the cytosol. 2-hydroxy-6-ketononotrienedioate hydrolase (EC 3.7.1.14), encoded by WP_001098923.1 or SA39_RS10430. MetaNetX MNXR79300.

Genes: 1265647.3.2824_10_13.peg, 1265647.3.2826_10_23.peg, 1265647.3.3574.peg, SA39_RS19445, SA39_RS14160, SA39_RS03850, SA39_RS23780, WP_000439824.1, SA39_RS03915, SA39_RS10430, WP_001098923.1, WP_000581214.1, SA39_RS04420, 1265647.3.1920_20.peg, 1265647.3.2335_16.peg, 1265647.3.3237_21.peg, 1265647.3.3259_6.peg, WP_000383488.1, SA39_RS23520, SA39_RS03920, WP_000166709.1, SA39_RS21565, WP_000451196.1, 1265647.3.28_3.peg, 1265647.3.4552_1.peg